Transport in an organism or community that the file does not name
Subsystem of ModelinRefCondition_trp_L_c (bgoli/cbmpy-dev), a genome-scale metabolic model of an organism or community that the file does not name. It holds 35 reactions.
The model file names no subsystems; reactions are grouped by the subsystem or pathway that their identifiers have in BiGG, VMH, KEGG or MetaCyc, so a group may be only a fragment of its pathway.

- Ethanol [periplasm] <=> Ethanol [cytosol]. ETOHtpp, no gene assigned.
- H+ [periplasm] + D-Fructose [periplasm] => H+ [cytosol] + D-Fructose [cytosol]. D-fructose transport in via proton symport (periplasm), no gene assigned.
- ATP [cytosol] + H2O [cytosol] + Sucrose [periplasm] => ADP [cytosol] + H+ [cytosol] + Phosphate [cytosol] + Sucrose [cytosol]. sucrose ABC transporter (periplasm), no gene assigned.
- H+ [periplasm] + Pyruvate [periplasm] <=> H+ [cytosol] + Pyruvate [cytosol]. pyruvate transport via diffusion (periplasm to cytosol), no gene assigned.
- H+ [periplasm] + Spermidine [periplasm] => H+ [cytosol] + Spermidine [cytosol]. spermidine transport in via proton symport, no gene assigned.
- H+ [periplasm] + 2-Oxoglutarate [periplasm] <=> H+ [cytosol] + 2-Oxoglutarate [cytosol]. alpha-ketoglutarate transport via diffusion (periplasm to cytosol), no gene assigned.
- ATP [cytosol] + H2O [cytosol] + Co2+ [periplasm] => ADP [cytosol] + H+ [cytosol] + Phosphate [cytosol] + Co2+ [cytosol]. Cobalt (Co+2) ABC transporter (periplasm), no gene assigned.
- H2O [cytosol] + L-Arginine [cytosol] + Flavin adenine dinucleotide oxidized [cytosol] => Ammonium [cytosol] + 5-Guanidino-2-oxopentanoate [cytosol] + FADH2 [extracellular space]. ARGDH, no gene assigned.
- Photon [extracellular space] <=> Photon [periplasm]. Photon transport ext, no gene assigned.
- Photon [periplasm] <=> Photon [cytosol]. Photon transport pp, no gene assigned.
- ATP [cytosol] + H2O [cytosol] + Cu2+ [periplasm] => ADP [cytosol] + H+ [cytosol] + Phosphate [cytosol] + Cu2+ [cytosol]. Copper (Cu+2) ABC transporter (periplasm), no gene assigned.
- ATP [cytosol] + H2O [cytosol] + Cu2+ [cytosol] => ADP [cytosol] + H+ [cytosol] + Phosphate [cytosol] + Cu2+ [thylakoid lumen]. Copper (Cu+2) ABC transporter (periplasm) (EC 3.6.3, 3.6.3.4), no gene assigned.
- 3 H+ [cytosol] + H2O [cytosol] + Nicotinamide adenine dinucleotide phosphate - reduced [cytosol] + Plastoquinone [thylakoid lumen] + CO2 [periplasm] => Nicotinamide adenine dinucleotide phosphate [cytosol] + Bicarbonate [cytosol] + 3 H+ [thylakoid lumen] + Plastoquinol [thylakoid lumen]. Active co2 transporter facilitator (tilacoide), no gene assigned.
- H+ [periplasm] + Succinate [periplasm] <=> H+ [cytosol] + Succinate [cytosol]. succinate transport via diffusion (periplasm to cytosol), no gene assigned.
- Plastoquinone [periplasm] + FADH2 [extracellular space] => Plastoquinol [periplasm] + Flavin adenine dinucleotide oxidized [cytosol]. SUCD2pp, no gene assigned.
- ATP [cytosol] + H2O [cytosol] + Glycine [periplasm] => ADP [cytosol] + H+ [cytosol] + Phosphate [cytosol] + Glycine [cytosol]. glycine transport via ABC system, no gene assigned.
- 2-(beta-D-Glucosyl)-sn-glycerol [extracellular space] <=> 2-(beta-D-Glucosyl)-sn-glycerol [periplasm]. Glucosylglycerol transport via diffusion (extracellular to periplasm), no gene assigned.
- ATP [cytosol] + H2O [cytosol] + 2-(beta-D-Glucosyl)-sn-glycerol [periplasm] => ADP [cytosol] + H+ [cytosol] + Phosphate [cytosol] + 2-(beta-D-Glucosyl)-sn-glycerol [cytosol]. Glucosylglycerol ABC transporter (periplasm), no gene assigned.
- H+ [periplasm] + Citrate [periplasm] <=> H+ [cytosol] + Citrate [cytosol]. pyruvate transport via diffusion (periplasm to cytosol), no gene assigned.
- Plastoquinone [thylakoid lumen] + FADH2 [extracellular space] => Plastoquinol [thylakoid lumen] + Flavin adenine dinucleotide oxidized [cytosol]. SUCD2u, no gene assigned.
- nickel [extracellular space] <=> nickel [periplasm]. Ni (Ni+2) transport via diffusion (extracellular to periplasm), no gene assigned.
- ATP [cytosol] + H2O [cytosol] + nickel [periplasm] => ADP [cytosol] + H+ [cytosol] + Phosphate [cytosol] + nickel [cytosol]. Nickle (Ni+2) ABC transporter (periplasm), no gene assigned.
- ATP [cytosol] + H2O [cytosol] + L-Serine [periplasm] => ADP [cytosol] + H+ [cytosol] + Phosphate [cytosol] + L-Serine [cytosol]. L-serine transport via ABC system (periplasm), no gene assigned.
- H+ [cytosol] + Nicotinamide adenine dinucleotide - reduced [cytosol] + Plastoquinone [periplasm] => Nicotinamide adenine dinucleotide [cytosol] + Plastoquinol [periplasm]. NDH2_pp, no gene assigned.
- H+ [periplasm] + L-Malate [periplasm] <=> H+ [cytosol] + L-Malate [cytosol]. Malate transport via diffusion (periplasm to cytosol), no gene assigned.
- potassium [extracellular space] <=> potassium [periplasm]. Potasium transport via diffusion (extracellular to periplasm), no gene assigned.
- H+ [periplasm] + potassium [periplasm] => H+ [cytosol] + potassium [cytosol]. Potasium ireversible transport (periplasm), no gene assigned.
- H+ [periplasm] + L-Glutamate [periplasm] => H+ [cytosol] + L-Glutamate [cytosol]. TRAP system glutamate simport (periplasm), no gene assigned.
- H+ [periplasm] + Fumarate [periplasm] <=> H+ [cytosol] + Fumarate [cytosol]. fumarate transport via diffusion (periplasm to cytosol), no gene assigned.
- 3 H+ [cytosol] + H2O [cytosol] + Nicotinamide adenine dinucleotide phosphate - reduced [cytosol] + Plastoquinone [periplasm] + CO2 [periplasm] => Nicotinamide adenine dinucleotide phosphate [cytosol] + Bicarbonate [cytosol] + 3 H+ [periplasm] + Plastoquinol [periplasm]. Active co2 transporter facilitator (periplasm), no gene assigned.
- O2 [periplasm] <=> O2 [cytosol]. O2 transport (diffusion), pp, no gene assigned.
- Peptidoglycan subunit of Synechocystis sp. PCC8603 [periplasm] + 0.83 ATP [cytosol] + 0.83 H2O [cytosol] => 0.83 ADP [cytosol] + 0.83 Phosphate [cytosol] + 0.83 H+ [cytosol] + Biomass Peptidoglycan [periplasm]. BiomassPept, no gene assigned.
- butane-2,3-diol [extracellular space] <=> butane-2,3-diol [periplasm]. 23DBtex, no gene assigned.
- butane-2,3-diol [periplasm] <=> butane-2,3-diol [cytosol]. 23DBtpp, no gene assigned.
- ATP [cytosol] + H2O [cytosol] + Fe3+ [periplasm] => ADP [cytosol] + H+ [cytosol] + Phosphate [cytosol] + Fe3+ [cytosol]. iron (III) transport via ABC system (EC 3.6.3.30), no gene assigned.